Organism: Homo sapiens
Category: Metabolite Pathway / Metabolic

Description
A triglyceride (TG, triacylglycerol, TAG, or triacylglyceride) is an ester derived from glycerol and three fatty acids. Triglycerides are the main constituents of body fat in humans and other animals, as well as vegetable fat. They are also present in the blood to enable the bidirectional transference of adipose fat and blood glucose from the liver, and are a major component of human skin oils. (Wikipedia) De novo biosynthesis of triglycerides is also known as the phosphatidic acid pathway, and it is mainly associated with the liver and adipose tissue. All membrane-localized enzymes are coloured dark green in the image. First, dihydroxyacetone phosphate (or glycerone phosphate) from glycolysis is used by the cytosolic enzyme glycerol-3-phosphate dehydrogenase [NAD(+)] to synthesize sn-glycerol 3-phosphate. Second, the mitochondrial outer membrane enzyme glycerol-3-phosphate acyltransferase esterifies an acyl-group to the sn-1 position of sn-glycerol 3-phosphate to form 1-acyl-sn-glycerol 3-phosphate (lysophosphatidic acid or LPA). The next three steps are localized to the endoplasmic reticulum membrane. The enzyme 1-acyl-sn-glycerol-3-phosphate acyltransferase converts LPA into phosphatidic acid (1,2-diacyl-sn-glycerol 3-phosphate) by esterifying an acyl-group to the sn-2 position of the glycerol backbone. Next, magnesium-dependent phosphatidate phosphatase catalyzes the conversion of phosphatidic acid into diacylglycerol. Last, the enzyme diacylglycerol O-acyltransferase synthesizes triacylglycerol from diacylglycerol and a fatty acyl-CoA.

Steps
1. NADH + Dihydroxyacetone phosphate + Hydrogen Ion => NAD + Glycerol 3-phosphate; enzyme: Glycerol-3-phosphate dehydrogenase [NAD(+)], cytoplasmic (GPD1)
2. Myristoleoyl-CoA + Glycerol 3-phosphate => Coenzyme A + LPA(14:1(9Z)/0:0); enzyme: Glycerol-3-phosphate acyltransferase 1, mitochondrial (GPAM)
3. Gondoyl-CoA + LPA(14:1(9Z)/0:0) => Coenzyme A + PA(14:1(9Z)/20:1(11Z)); enzyme: 1-acyl-sn-glycerol-3-phosphate acyltransferase alpha (AGPAT1)
4. Water + PA(14:1(9Z)/20:1(11Z)) => DG(14:1(9Z)/20:1(11Z)/0:0) + Phosphate; enzyme: Phosphatidate phosphatase LPIN1 (LPIN1)
5. DG(14:1(9Z)/20:1(11Z)/0:0) + Eicosadienoyl-CoA => Coenzyme A + TG(14:1(9Z)/20:1(11Z)/20:2(11Z,14Z)); enzyme: Diacylglycerol O-acyltransferase 1 (DGAT1)

Linked pathways
Glycolysis via Dihydroxyacetone phosphate

Proteins
Glycerol-3-phosphate acyltransferase 1, mitochondrial (GPAM, Q9HCL2); Glycerol-3-phosphate dehydrogenase [NAD(+)], cytoplasmic (GPD1, P21695); 1-acyl-sn-glycerol-3-phosphate acyltransferase alpha (AGPAT1, Q99943); Diacylglycerol O-acyltransferase 1 (DGAT1, O75907); Phosphatidate phosphatase LPIN1 (LPIN1, Q14693)

Metabolites
Coenzyme A; DG(14:1(9Z)/20:1(11Z)/0:0); Dihydroxyacetone phosphate; Eicosadienoyl-CoA; Glycerol 3-phosphate; Gondoyl-CoA; Hydrogen Ion; LPA(14:1(9Z)/0:0); Myristoleoyl-CoA; NAD; NADH; PA(14:1(9Z)/20:1(11Z)); Phosphate; TG(14:1(9Z)/20:1(11Z)/20:2(11Z,14Z)); Water

References
PMID 18238778, PMID 21873652, PMID 16214399, PMID 8944226, PMID 24549054, PMID 7772607, PMID 14702039, PMID 17974005

Pathway: De Novo Triacylglycerol Biosynthesis TG(14:1(9Z)/20:1(11Z)/20:2(11Z,14Z)) (SMP0032549, PW033449)